AGORA2 Enterococcus faecium PC4 1: Fatty acid synthesis
Organism: Enterococcus faecium PC4 1
109 reactions and 7 genes.

1. 2-methylpropionyl-ACPmalonyl-[acyl-carrier-protein] C-acyltransferase (decarboxylating) (3OAS2M3), EC 2.3.1.41
   2-methylpropionyl-ACP,isobutyryl-ACP + H+ + Malonyl-[acyl-carrier protein] => 4-methyl-3-oxo-pentanoyl-ACP + acyl carrier protein + CO2  (cytosol)
   Genes: CUO_RS12075 and CUO_RS12095

2. 4-methyl-3-oxo-pentanoyl-ACPNADP+ oxidoreductase (3OAR4M5), EC 1.1.1.100
   4-methyl-3-oxo-pentanoyl-ACP + H+ + NADPH <=> 4-methyl-3-hydroxy-pentanoyl-ACP + NADP+  (cytosol)
   Genes: CUO_RS12080 or CUO_RS16180

3. 3-methylbutanoyl-ACPmalonyl-[acyl-carrier-protein] C-acyltransferase (decarboxylating) (3OAS3M4), EC 2.3.1.41
   3-methylbutanoyl-ACP,isovaleryl-ACP + H+ + Malonyl-[acyl-carrier protein] => 5-methyl-3-oxo-hexanoyl-ACP + acyl carrier protein + CO2  (cytosol)
   Genes: CUO_RS12075 and CUO_RS12095

4. 5-methyl-3-oxo-hexanoyl-ACPNADP+ oxidoreductase (3OAR5M6), EC 1.1.1.100
   5-methyl-3-oxo-hexanoyl-ACP + H+ + NADPH <=> 5-methyl-3-hydroxy-hexanoyl-ACP + NADP+  (cytosol)
   Genes: CUO_RS12080 or CUO_RS16180

5. 5-methyl-3-hydroxy-hexanoyl-ACP hydro-lyase (3HAD5M6), EC 4.2.1.59
   5-methyl-3-hydroxy-hexanoyl-ACP => 5-methyl-trans-hex-2-enoyl-ACP + H2O  (cytosol)

6. 5-methyl-trans-hex-2-enoyl-ACPNAD+ oxidoreductase (A-specific) (EAR5M6x), EC 1.3.1.9
   5-methyl-trans-hex-2-enoyl-ACP + H+ + NADH => 5-methyl-hexanoyl-ACP + NAD+  (cytosol)
   Genes: CUO_RS12425

7. 5-methyl-hexanoyl-ACPmalonyl-[acyl-carrier-protein] C-acyltransferase (decarboxylating) (3OAS5M6), EC 2.3.1.41
   5-methyl-hexanoyl-ACP + H+ + Malonyl-[acyl-carrier protein] => 7-methyl-3-oxo-octanoyl-ACP + acyl carrier protein + CO2  (cytosol)
   Genes: CUO_RS12095 and CUO_RS12075

8. 7-methyl-3-oxo-octanoyl-ACPNADP+ oxidoreductase (3OAR7M8), EC 1.1.1.100
   7-methyl-3-oxo-octanoyl-ACP + H+ + NADPH <=> 7-methyl-3-hydroxy-octanoyl-ACP + NADP+  (cytosol)
   Genes: CUO_RS16180 or CUO_RS12080

9. 7-methyl-3-hydroxy-octanoyl-ACP hydro-lyase (3HAD7M8), EC 4.2.1.59
   7-methyl-3-hydroxy-octanoyl-ACP => 7-methyl-trans-oct-2-enoyl-ACP + H2O  (cytosol)

10. 7-methyl-trans-oct-2-enoyl-ACPNAD+ oxidoreductase (A-specific) (EAR7M8x), EC 1.3.1.9
   7-methyl-trans-oct-2-enoyl-ACP + H+ + NADH => 7-methyl-octanoyl-ACP + NAD+  (cytosol)
   Genes: CUO_RS12425

11. 7-methyl-octanoyl-ACPmalonyl-[acyl-carrier-protein] C-acyltransferase (decarboxylating) (3OAS7M8), EC 2.3.1.41
   7-methyl-octanoyl-ACP + H+ + Malonyl-[acyl-carrier protein] => 9-methyl-3-oxo-decanoyl-ACP + acyl carrier protein + CO2  (cytosol)
   Genes: CUO_RS12075 and CUO_RS12095

12. 9-methyl-3-oxo-decanoyl-ACPNADP+ oxidoreductase (3OAR9M10), EC 1.1.1.100
   9-methyl-3-oxo-decanoyl-ACP + H+ + NADPH <=> 9-methyl-3-hydroxy-decanoyl-ACP + NADP+  (cytosol)
   Genes: CUO_RS12080 or CUO_RS16180

13. 9-methyl-3-hydroxy-decanoyl-ACP hydro-lyase (3HAD9M10), EC 4.2.1.59
   9-methyl-3-hydroxy-decanoyl-ACP => 9-methyl-trans-dec-2-enoyl-ACP + H2O  (cytosol)

14. 9-methyl-trans-dec-2-enoyl-ACPNAD+ oxidoreductase (A-specific) (EAR9M10x), EC 1.3.1.9
   9-methyl-trans-dec-2-enoyl-ACP + H+ + NADH => 9-methyl-decanoyl-ACP + NAD+  (cytosol)
   Genes: CUO_RS12425

15. 9-methyl-decanoyl-ACPmalonyl-[acyl-carrier-protein] C-acyltransferase (decarboxylating) (3OAS9M10), EC 2.3.1.41
   9-methyl-decanoyl-ACP + H+ + Malonyl-[acyl-carrier protein] => 11-methyl-3-oxo-dodecanoyl-ACP + acyl carrier protein + CO2  (cytosol)
   Genes: CUO_RS12075 and CUO_RS12095

16. 11-methyl-3-oxo-dodecanoyl-ACPNADP+ oxidoreductase (3OAR11M12), EC 1.1.1.100
   11-methyl-3-oxo-dodecanoyl-ACP + H+ + NADPH <=> 11-methyl-3-hydroxy-dodecanoyl-ACP + NADP+  (cytosol)
   Genes: CUO_RS16180 or CUO_RS12080

17. 11-methyl-3-hydroxy-dodecanoyl-ACP hydro-lyase (3HAD11M12), EC 4.2.1.59
   11-methyl-3-hydroxy-dodecanoyl-ACP => 11-methyl-trans-dodec-2-enoyl-ACP + H2O  (cytosol)

18. 11-methyl-trans-dodec-2-enoyl-ACPNAD+ oxidoreductase (A-specific) (EAR11M12x), EC 1.3.1.9
   11-methyl-trans-dodec-2-enoyl-ACP + H+ + NADH => 11-methyl-dodecanoyl-ACP + NAD+  (cytosol)
   Genes: CUO_RS12425

19. 11-methyl-dodecanoyl-ACPmalonyl-[acyl-carrier-protein] C-acyltransferase (decarboxylating) (3OAS11M12), EC 2.3.1.41
   11-methyl-dodecanoyl-ACP + H+ + Malonyl-[acyl-carrier protein] => 13-methyl-3-oxo-tetra-decanoyl-ACP + acyl carrier protein + CO2  (cytosol)
   Genes: CUO_RS12075 and CUO_RS12095

20. 13-methyl-3-oxo-tetra-decanoyl-ACPNADP+ oxidoreductase (3OAR13M14), EC 1.1.1.100
   13-methyl-3-oxo-tetra-decanoyl-ACP + H+ + NADPH <=> 13-methyl-3-hydroxy-tetra-decanoyl-ACP + NADP+  (cytosol)
   Genes: CUO_RS16180 or CUO_RS12080

21. 13-methyl-3-hydroxy-tetra-decanoyl-ACP hydro-lyase (3HAD13M14), EC 4.2.1.59
   13-methyl-3-hydroxy-tetra-decanoyl-ACP => 13-methyl-trans-tetra-dec-2-enoyl-ACP + H2O  (cytosol)

22. 13-methyl-trans-tetra-dec-2-enoyl-ACPNAD+ oxidoreductase (A-specific) (EAR13M14x), EC 1.3.1.9
   13-methyl-trans-tetra-dec-2-enoyl-ACP + H+ + NADH => 13-methyl-tetra-decanoyl-ACP + NAD+  (cytosol)
   Genes: CUO_RS12425

23. 13-methyl-tetra-decanoyl-ACPmalonyl-[acyl-carrier-protein] C-acyltransferase (decarboxylating) (3OAS13M14), EC 2.3.1.41
   13-methyl-tetra-decanoyl-ACP + H+ + Malonyl-[acyl-carrier protein] => 15-methyl-3-oxo-hexa-decanoyl-ACP + acyl carrier protein + CO2  (cytosol)
   Genes: CUO_RS12075 and CUO_RS12095

24. 15-methyl-3-oxo-hexa-decanoyl-ACPNADP+ oxidoreductase (3OAR15M16), EC 1.1.1.100
   15-methyl-3-oxo-hexa-decanoyl-ACP + H+ + NADPH <=> 15-methyl-3-hydroxy-hexa-decanoyl-ACP + NADP+  (cytosol)
   Genes: CUO_RS12080 or CUO_RS16180

25. 15-methyl-3-hydroxy-hexa-decanoyl-ACP hydro-lyase (3HAD15M16), EC 4.2.1.59
   15-methyl-3-hydroxy-hexa-decanoyl-ACP => 15-methyl-trans-hexa-dec-2-enoyl-ACP + H2O  (cytosol)

26. 15-methyl-trans-hexa-dec-2-enoyl-ACPNAD+ oxidoreductase (A-specific) (EAR15M16x), EC 1.3.1.9
   15-methyl-trans-hexa-dec-2-enoyl-ACP + H+ + NADH => 15-methyl-hexa-decanoyl-ACP + NAD+  (cytosol)
   Genes: CUO_RS12425

27. 4-methyl-3-oxo-hexanoyl-ACPmalonyl-[acyl-carrier-protein] C-acyltransferase (decarboxylating) (3OAS4M3O6), EC 2.3.1.41
   2-methylbutanoyl-ACP,2-methylbutyryl-ACP + H+ + Malonyl-[acyl-carrier protein] => 4-methyl-3-oxo-hexanoyl-ACP + acyl carrier protein + CO2  (cytosol)
   Genes: CUO_RS12075 and CUO_RS12095

28. 4-methyl-3-oxo-hexanoyl-ACPNADP+ oxidoreductase (3OAR4M6), EC 1.1.1.100
   4-methyl-3-oxo-hexanoyl-ACP + H+ + NADPH <=> 4-methyl-3-hydroxy-hexanoyl-ACP + NADP+  (cytosol)
   Genes: CUO_RS16180 or CUO_RS12080

29. 4-methyl-3-hydroxy-hexanoyl-ACP hydro-lyase (3HAD4M6), EC 4.2.1.59
   4-methyl-3-hydroxy-hexanoyl-ACP => 4-methyl-trans-hex-2-enoyl-ACP + H2O  (cytosol)

30. 4-methyl-trans-hex-2-enoyl-ACPNAD+ oxidoreductase (A-specific) (EAR4M6x), EC 1.3.1.9
   4-methyl-trans-hex-2-enoyl-ACP + H+ + NADH => 4-methyl-hexanoyl-ACP + NAD+  (cytosol)
   Genes: CUO_RS12425

31. 4-methyl-hexanoyl-ACPmalonyl-[acyl-carrier-protein] C-acyltransferase (decarboxylating) (3OAS4M6), EC 2.3.1.41
   4-methyl-hexanoyl-ACP + H+ + Malonyl-[acyl-carrier protein] => 6-methyl-3-oxo-octanoyl-ACP + acyl carrier protein + CO2  (cytosol)
   Genes: CUO_RS12075 and CUO_RS12095

32. 6-methyl-3-oxo-octanoyl-ACPNADP+ oxidoreductase (3OAR6M8), EC 1.1.1.100
   6-methyl-3-oxo-octanoyl-ACP + H+ + NADPH <=> 6-methyl-3-hydroxy-octanoyl-ACP + NADP+  (cytosol)
   Genes: CUO_RS16180 or CUO_RS12080

33. 6-methyl-3-hydroxy-octanoyl-ACP hydro-lyase (3HAD6M8), EC 4.2.1.59
   6-methyl-3-hydroxy-octanoyl-ACP => 6-methyl-trans-oct-2-enoyl-ACP + H2O  (cytosol)

34. 6-methyl-trans-oct-2-enoyl-ACPNAD+ oxidoreductase (A-specific) (EAR6M8x), EC 1.3.1.9
   6-methyl-trans-oct-2-enoyl-ACP + H+ + NADH => 6-methyl-octanoyl-ACP + NAD+  (cytosol)
   Genes: CUO_RS12425

35. 6-methyl-octanoyl-ACPmalonyl-[acyl-carrier-protein] C-acyltransferase (decarboxylating) (3OAS6M8), EC 2.3.1.41
   6-methyl-octanoyl-ACP + H+ + Malonyl-[acyl-carrier protein] => 8-methyl-3-oxo-decanoyl-ACP + acyl carrier protein + CO2  (cytosol)
   Genes: CUO_RS12075 and CUO_RS12095

36. 8-methyl-3-oxo-decanoyl-ACPNADP+ oxidoreductase (3OAR8M10), EC 1.1.1.100
   8-methyl-3-oxo-decanoyl-ACP + H+ + NADPH <=> 8-methyl-3-hydroxy-decanoyl-ACP + NADP+  (cytosol)
   Genes: CUO_RS12080 or CUO_RS16180

37. 8-methyl-3-hydroxy-decanoyl-ACP hydro-lyase (3HAD8M10), EC 4.2.1.59
   8-methyl-3-hydroxy-decanoyl-ACP => 8-methyl-trans-dec-2-enoyl-ACP + H2O  (cytosol)

38. 8-methyl-trans-dec-2-enoyl-ACPNAD+ oxidoreductase (A-specific) (EAR8M10x), EC 1.3.1.9
   8-methyl-trans-dec-2-enoyl-ACP + H+ + NADH => 8-methyl-decanoyl-ACP + NAD+  (cytosol)
   Genes: CUO_RS12425

39. 8-methyl-decanoyl-ACPmalonyl-[acyl-carrier-protein] C-acyltransferase (decarboxylating) (3OAS8M10), EC 2.3.1.41
   8-methyl-decanoyl-ACP + H+ + Malonyl-[acyl-carrier protein] => 10-methyl-3-oxo-dodecanoyl-ACP + acyl carrier protein + CO2  (cytosol)
   Genes: CUO_RS12075 and CUO_RS12095

40. 10-methyl-3-oxo-dodecanoyl-ACPNADP+ oxidoreductase (3OAR10M12), EC 1.1.1.100
   10-methyl-3-oxo-dodecanoyl-ACP + H+ + NADPH <=> 10-methyl-3-hydroxy-dodecanoyl-ACP + NADP+  (cytosol)
   Genes: CUO_RS12080 or CUO_RS16180

41. 10-methyl-3-hydroxy-dodecanoyl-ACP hydro-lyase (3HAD10M12), EC 4.2.1.59
   10-methyl-3-hydroxy-dodecanoyl-ACP => 10-methyl-trans-dodec-2-enoyl-ACP + H2O  (cytosol)

42. 10-methyl-trans-dodec-2-enoyl-ACPNAD+ oxidoreductase (A-specific) (EAR10M12x), EC 1.3.1.9
   10-methyl-trans-dodec-2-enoyl-ACP + H+ + NADH => 10-methyl-dodecanoyl-ACP + NAD+  (cytosol)
   Genes: CUO_RS12425

43. 10-methyl-dodecanoyl-ACPmalonyl-[acyl-carrier-protein] C-acyltransferase (decarboxylating) (3OAS10M12), EC 2.3.1.41
   10-methyl-dodecanoyl-ACP + H+ + Malonyl-[acyl-carrier protein] => 12-methyl-3-oxo-tetra-decanoyl-ACP + acyl carrier protein + CO2  (cytosol)
   Genes: CUO_RS12095 and CUO_RS12075

44. 12-methyl-3-oxo-tetra-decanoyl-ACPNADP+ oxidoreductase (3OAR12M14), EC 1.1.1.100
   12-methyl-3-oxo-tetra-decanoyl-ACP + H+ + NADPH <=> 12-methyl-3-hydroxy-tetra-decanoyl-ACP + NADP+  (cytosol)
   Genes: CUO_RS12080 or CUO_RS16180

45. 12-methyl-3-hydroxy-tetra-decanoyl-ACP hydro-lyase (3HAD12M14), EC 4.2.1.59
   12-methyl-3-hydroxy-tetra-decanoyl-ACP => 12-methyl-trans-tetra-dec-2-enoyl-ACP + H2O  (cytosol)

46. 12-methyl-trans-tetra-dec-2-enoyl-ACPNAD+ oxidoreductase (A-specific) (EAR12M14x), EC 1.3.1.9
   12-methyl-trans-tetra-dec-2-enoyl-ACP + H+ + NADH => 12-methyl-tetra-decanoyl-ACP + NAD+  (cytosol)
   Genes: CUO_RS12425

47. 12-methyl-tetra-decanoyl-ACPmalonyl-[acyl-carrier-protein] C-acyltransferase (decarboxylating) (3OAS12M14), EC 2.3.1.41
   12-methyl-tetra-decanoyl-ACP + H+ + Malonyl-[acyl-carrier protein] => 14-methyl-3-oxo-hexa-decanoyl-ACP + acyl carrier protein + CO2  (cytosol)
   Genes: CUO_RS12075 and CUO_RS12095

48. 14-methyl-3-oxo-hexa-decanoyl-ACPNADP+ oxidoreductase (3OAR14M16), EC 1.1.1.100
   14-methyl-3-oxo-hexa-decanoyl-ACP + H+ + NADPH <=> 14-methyl-3-hydroxy-hexa-decanoyl-ACP + NADP+  (cytosol)
   Genes: CUO_RS12080 or CUO_RS16180

49. 14-methyl-3-hydroxy-hexa-decanoyl-ACP hydro-lyase (3HAD14M16), EC 4.2.1.59
   14-methyl-3-hydroxy-hexa-decanoyl-ACP => 14-methyl-trans-hexa-dec-2-enoyl-ACP + H2O  (cytosol)

50. 14-methyl-trans-hexa-dec-2-enoyl-ACPNAD+ oxidoreductase (A-specific) (EAR14M16x), EC 1.3.1.9
   14-methyl-trans-hexa-dec-2-enoyl-ACP + H+ + NADH => 14-methyl-hexa-decanoyl-ACP + NAD+  (cytosol)
   Genes: CUO_RS12425

51. enoyl-[acyl-carrier-protein] reductase (NADH) (n-C10:0) (EAR100x), EC 1.3.1.9
   H+ + NADH + trans-Dec-2-enoyl-[acyl-carrier protein] => Decanoyl-ACP (n-C10:0ACP) + NAD+  (cytosol)
   Genes: CUO_RS12425

52. 3-oxoacyl-[acyl-carrier-protein] synthase (n-C12:0) (3OAS120), EC 2.3.1.41
   Decanoyl-ACP (n-C10:0ACP) + H+ + Malonyl-[acyl-carrier protein] => 3-Oxododecanoyl-[acyl-carrier protein] + acyl carrier protein + CO2  (cytosol)
   Genes: CUO_RS12075 and CUO_RS12095

53. 3-oxoacyl-[acyl-carrier-protein] reductase (n-C12:0) (3OAR120), EC 1.1.1.100
   3-Oxododecanoyl-[acyl-carrier protein] + H+ + NADPH <=> (R)-3-Hydroxydodecanoyl-[acyl-carrier protein] + NADP+  (cytosol)
   Genes: CUO_RS16180 or CUO_RS12080

54. 10-methyl-trans-undec-2-enoyl-ACPNAD+ oxidoreductase (A-specific) (EAR10M11x), EC 1.3.1.9
   10-methyl-trans-undec-2-enoyl-ACP + H+ + NADH => 10-methyl-undecanoyl-ACP + NAD+  (cytosol)
   Genes: CUO_RS12425

55. 10-methyl-undecanoyl-ACPmalonyl-[acyl-carrier-protein] C-acyltransferase (decarboxylating) (3OAS10M11), EC 2.3.1.41
   10-methyl-undecanoyl-ACP + H+ + Malonyl-[acyl-carrier protein] => 12-methyl-3-oxo-tridecanoyl-ACP + acyl carrier protein + CO2  (cytosol)
   Genes: CUO_RS12075 and CUO_RS12095

56. 12-methyl-3-oxo-tridecanoyl-ACPNADP+ oxidoreductase (3OAR12M13), EC 1.1.1.100
   12-methyl-3-oxo-tridecanoyl-ACP + H+ + NADPH <=> 12-methyl-3-hydroxy-tridecanoyl-ACP + NADP+  (cytosol)
   Genes: CUO_RS16180 or CUO_RS12080

57. enoyl-[acyl-carrier-protein] reductase (NADH) (n-C12:0) (EAR120x), EC 1.3.1.9
   H+ + NADH + trans-Dodec-2-enoyl-[acyl-carrier protein] => Dodecanoyl-ACP (n-C12:0ACP) + NAD+  (cytosol)
   Genes: CUO_RS12425

58. 3-oxoacyl-[acyl-carrier-protein] synthase (n-C14:0) (3OAS140), EC 2.3.1.41
   Dodecanoyl-ACP (n-C12:0ACP) + H+ + Malonyl-[acyl-carrier protein] => 3-Oxotetradecanoyl-[acyl-carrier protein] + acyl carrier protein + CO2  (cytosol)
   Genes: CUO_RS12075 and CUO_RS12095

59. 3-oxoacyl-[acyl-carrier-protein] reductase (n-C14:0) (3OAR140), EC 1.1.1.100
   3-Oxotetradecanoyl-[acyl-carrier protein] + H+ + NADPH <=> (R)-3-Hydroxytetradecanoyl-[acyl-carrier protein] + NADP+  (cytosol)
   Genes: CUO_RS12080 or CUO_RS16180

60. 12-methyl-trans-tridec-2-enoyl-ACPNAD+ oxidoreductase (A-specific) (EAR12M13x), EC 1.3.1.9
   12-methyl-trans-tridec-2-enoyl-ACP + H+ + NADH => 12-methyl-tridecanoyl-ACP + NAD+  (cytosol)
   Genes: CUO_RS12425

61. 12-methyl-tridecanoyl-ACPmalonyl-[acyl-carrier-protein] C-acyltransferase (decarboxylating) (3OAS12M13), EC 2.3.1.41
   12-methyl-tridecanoyl-ACP + H+ + Malonyl-[acyl-carrier protein] => 14-methyl-3-oxo-pentadecanoyl-ACP + acyl carrier protein + CO2  (cytosol)
   Genes: CUO_RS12075 and CUO_RS12095

62. 14-methyl-3-oxo-pentadecanoyl-ACPNADP+ oxidoreductase (3OAR14M15), EC 1.1.1.100
   14-methyl-3-oxo-pentadecanoyl-ACP + H+ + NADPH <=> 14-methyl-3-hydroxy-pentadecanoyl-ACP + NADP+  (cytosol)
   Genes: CUO_RS12080 or CUO_RS16180

63. enoyl-[acyl-carrier-protein] reductase (NADH) (n-C14:0) (EAR140x), EC 1.3.1.9
   H+ + NADH + trans-Tetradec-2-enoyl-[acyl-carrier protein] => Myristoyl-ACP (n-C14:0ACP) + NAD+  (cytosol)
   Genes: CUO_RS12425

64. 3-oxoacyl-[acyl-carrier-protein] synthase (n-C16:0) (3OAS160), EC 2.3.1.41
   H+ + Malonyl-[acyl-carrier protein] + Myristoyl-ACP (n-C14:0ACP) => 3-Oxohexadecanoyl-[acyl-carrier protein] + acyl carrier protein + CO2  (cytosol)
   Genes: CUO_RS12075 and CUO_RS12095

65. 3-oxoacyl-[acyl-carrier-protein] reductase (n-C16:0) (3OAR160), EC 1.1.1.100
   3-Oxohexadecanoyl-[acyl-carrier protein] + H+ + NADPH <=> R-3-hydroxypalmitoyl-[acyl-carrier protein] + NADP+  (cytosol)
   Genes: CUO_RS16180 or CUO_RS12080

66. 14-methyl-trans-pentadec-2-enoyl-ACPNAD+ oxidoreductase (A-specific) (EAR14M15x), EC 1.3.1.9
   14-methyl-trans-pentadec-2-enoyl-ACP + H+ + NADH => 14-methyl-pentadecanoyl-ACP + NAD+  (cytosol)
   Genes: CUO_RS12425

67. enoyl-[acyl-carrier-protein] reductase (NADH) (n-C16:0) (EAR160x), EC 1.3.1.9
   H+ + NADH + trans-Hexadec-2-enoyl-[acyl-carrier protein] => NAD+ + Palmitoyl-ACP (n-C16:0ACP)  (cytosol)
   Genes: CUO_RS12425

68. 3-oxoacyl-[acyl-carrier-protein] synthase (n-C18:0) (3OAS180), EC 2.3.1.41
   H+ + Malonyl-[acyl-carrier protein] + Palmitoyl-ACP (n-C16:0ACP) => 3-Oxooctadecanoyl-[acyl-carrier protein] + acyl carrier protein + CO2  (cytosol)
   Genes: CUO_RS12075 and CUO_RS12095

69. 3-oxoacyl-[acyl-carrier-protein] reductase (n-C18:0) (3OAR180), EC 1.1.1.100
   3-Oxooctadecanoyl-[acyl-carrier protein] + H+ + NADPH <=> (R)-3-Hydroxyoctadecanoyl-[acyl-carrier protein] + NADP+  (cytosol)
   Genes: CUO_RS12080 or CUO_RS16180

70. enoyl-[acyl-carrier-protein] reductase (NADH) (n-C18:0) (EAR180x), EC 1.3.1.9
   H+ + NADH + trans-octadec-2-enoyl-[acyl-carrier protein] => NAD+ + Octadecanoyl-ACP (n-C18:0ACP)  (cytosol)
   Genes: CUO_RS12425

71. enoyl-[acyl-carrier-protein] reductase (NADH) (n-C4:0) (EAR40x), EC 1.3.1.9
   But-2-enoyl-[acyl-carrier protein] + H+ + NADH => Butyryl-ACP (n-C4:0ACP) + NAD+  (cytosol)
   Genes: CUO_RS12425

72. 3-oxoacyl-[acyl-carrier-protein] synthase (n-C6:0) (3OAS60), EC 2.3.1.41
   Butyryl-ACP (n-C4:0ACP) + H+ + Malonyl-[acyl-carrier protein] => 3-Oxohexanoyl-[acyl-carrier protein] + acyl carrier protein + CO2  (cytosol)
   Genes: CUO_RS12075 and CUO_RS12095

73. 3-oxoacyl-[acyl-carrier-protein] reductase (n-C6:0) (3OAR60), EC 1.1.1.100
   3-Oxohexanoyl-[acyl-carrier protein] + H+ + NADPH <=> (R)-3-Hydroxyhexanoyl-[acyl-carrier protein] + NADP+  (cytosol)
   Genes: CUO_RS12080 or CUO_RS16180

74. 4-methyl-trans-pent-2-enoyl-ACPNAD+ oxidoreductase (A-specific) (EAR4M5x), EC 1.3.1.9
   4-methyl-trans-pent-2-enoyl-ACP + H+ + NADH => 4-methyl-pentanoyl-ACP + NAD+  (cytosol)
   Genes: CUO_RS12425

75. 4-methyl-pentanoyl-ACPmalonyl-[acyl-carrier-protein] C-acyltransferase (decarboxylating) (3OAS4M5), EC 2.3.1.41
   4-methyl-pentanoyl-ACP + H+ + Malonyl-[acyl-carrier protein] => 6-methyl-3-oxo-heptanoyl-ACP + acyl carrier protein + CO2  (cytosol)
   Genes: CUO_RS12095 and CUO_RS12075

76. 6-methyl-3-oxo-heptanoyl-ACPNADP+ oxidoreductase (3OAR6M7), EC 1.1.1.100
   6-methyl-3-oxo-heptanoyl-ACP + H+ + NADPH <=> 6-methyl-3-hydroxy-heptanoyl-ACP + NADP+  (cytosol)
   Genes: CUO_RS16180 or CUO_RS12080

77. enoyl-[acyl-carrier-protein] reductase (NADH) (n-C6:0) (EAR60x), EC 1.3.1.9
   H+ + NADH + trans-Hex-2-enoyl-[acyl-carrier protein] => Hexanoyl-ACP (n-C6:0ACP) + NAD+  (cytosol)
   Genes: CUO_RS12425

78. 3-oxoacyl-[acyl-carrier-protein] synthase (n-C8:0) (3OAS80), EC 2.3.1.41
   H+ + Hexanoyl-ACP (n-C6:0ACP) + Malonyl-[acyl-carrier protein] => 3-Oxooctanoyl-[acyl-carrier protein] + acyl carrier protein + CO2  (cytosol)
   Genes: CUO_RS12095 and CUO_RS12075

79. 3-oxoacyl-[acyl-carrier-protein] reductase (n-C8:0) (3OAR80), EC 1.1.1.100
   3-Oxooctanoyl-[acyl-carrier protein] + H+ + NADPH <=> (R)-3-Hydroxyoctanoyl-[acyl-carrier protein] + NADP+  (cytosol)
   Genes: CUO_RS12080 or CUO_RS16180

80. 6-methyl-trans-hept-2-enoyl-ACPNAD+ oxidoreductase (A-specific) (EAR6M7x), EC 1.3.1.9
   6-methyl-trans-hept-2-enoyl-ACP + H+ + NADH => 6-methyl-heptanoyl-ACP + NAD+  (cytosol)
   Genes: CUO_RS12425

81. 6-methyl-heptanoyl-ACPmalonyl-[acyl-carrier-protein] C-acyltransferase (decarboxylating) (3OAS6M7), EC 2.3.1.41
   6-methyl-heptanoyl-ACP + H+ + Malonyl-[acyl-carrier protein] => 8-methyl-3-oxo-nonanoyl-ACP + acyl carrier protein + CO2  (cytosol)
   Genes: CUO_RS12075 and CUO_RS12095

82. 8-methyl-3-oxo-nonanoyl-ACPNADP+ oxidoreductase (3OAR8M9), EC 1.1.1.100
   8-methyl-3-oxo-nonanoyl-ACP + H+ + NADPH <=> 8-methyl-3-hydroxy-nonanoyl-ACP + NADP+  (cytosol)
   Genes: CUO_RS16180 or CUO_RS12080

83. enoyl-[acyl-carrier-protein] reductase (NADH) (n-C8:0) (EAR80x), EC 1.3.1.9
   H+ + NADH + trans-Oct-2-enoyl-[acyl-carrier protein] => NAD+ + Octanoyl-ACP (n-C8:0ACP)  (cytosol)
   Genes: CUO_RS12425

84. 3-oxoacyl-[acyl-carrier-protein] synthase (n-C10:0) (3OAS100), EC 2.3.1.41
   H+ + Malonyl-[acyl-carrier protein] + Octanoyl-ACP (n-C8:0ACP) => 3-Oxodecanoyl-[acyl-carrier protein] + acyl carrier protein + CO2  (cytosol)
   Genes: CUO_RS12075 and CUO_RS12095

85. 3-oxoacyl-[acyl-carrier-protein] reductase (n-C10:0) (3OAR100), EC 1.1.1.100
   3-Oxodecanoyl-[acyl-carrier protein] + H+ + NADPH <=> (R)-3-Hydroxydecanoyl-[acyl-carrier protein] + NADP+  (cytosol)
   Genes: CUO_RS12080 or CUO_RS16180

86. 8-methyl-trans-non-2-enoyl-ACPNAD+ oxidoreductase (A-specific) (EAR8M9x), EC 1.3.1.9
   8-methyl-trans-non-2-enoyl-ACP + H+ + NADH => 8-methyl-nonanoyl-ACP + NAD+  (cytosol)
   Genes: CUO_RS12425

87. 8-methyl-nonanoyl-ACPmalonyl-[acyl-carrier-protein] C-acyltransferase (decarboxylating) (3OAS8M9), EC 2.3.1.41
   8-methyl-nonanoyl-ACP + H+ + Malonyl-[acyl-carrier protein] => 10-methyl-3-oxo-undecanoyl-ACP + acyl carrier protein + CO2  (cytosol)
   Genes: CUO_RS12075 and CUO_RS12095

88. 10-methyl-3-oxo-undecanoyl-ACPNADP+ oxidoreductase (3OAR10M11), EC 1.1.1.100
   10-methyl-3-oxo-undecanoyl-ACP + H+ + NADPH <=> 10-methyl-3-hydroxy-undecanoyl-ACP + NADP+  (cytosol)
   Genes: CUO_RS16180 or CUO_RS12080

89. 3-hydroxyacyl-CoA dehydratase (3-hydroxybutanoyl-CoA) (ECOAH1), EC 4.2.1.17
   (S)-3-hydroxybutanoyl-CoA(4-) <=> crotonoyl-CoA(4-) + H2O  (cytosol)
   Genes: WP_002291977.1

90. 3-hydroxyacyl-CoA dehydratase (3-hydroxyisobutyryl-CoA) (ECOAH12), EC 4.2.1.17
   2-Methylprop-2-enoyl-CoA + H2O => (S)-3-Hydroxyisobutyryl-CoA  (cytosol)
   Genes: WP_002291977.1

91. 3-hydroxyacyl-CoA dehydratase (3-hydroxyoctanoyl-CoA) (ECOAH3), EC 4.2.1.17
   (S)-3-Hydroxyoctanoyl-CoA <=> H2O + trans-Oct-2-enoyl-CoA  (cytosol)
   Genes: WP_002291977.1

92. 3-hydroxyacyl-CoA dehydratase (3-hydroxydecanoyl-CoA) (ECOAH4), EC 4.2.1.17
   (S)-3-Hydroxydecanoyl-CoA <=> trans-Dec-2-enoyl-CoA + H2O  (cytosol)
   Genes: WP_002291977.1

93. 3-hydroxyacyl-CoA dehydratase (3-hydroxydodecanoyl-CoA) (ECOAH5), EC 4.2.1.17
   (S)-3-Hydroxydodecanoyl-CoA <=> trans-Dodec-2-enoyl-CoA + H2O  (cytosol)
   Genes: WP_002291977.1

94. 3-hydroxyacyl-CoA dehydratase (3-hydroxytetradecanoyl-CoA) (ECOAH6), EC 4.2.1.17
   (S)-3-Hydroxytetradecanoyl-CoA <=> H2O + trans-Tetradec-2-enoyl-CoA  (cytosol)
   Genes: WP_002291977.1

95. 3-hydroxyacyl-CoA dehydratase (3-hydroxyhexadecanoyl-CoA) (ECOAH7), EC 4.2.1.17
   (S)-3-Hydroxyhexadecanoyl-CoA <=> H2O + trans-Hexadec-2-enoyl-CoA  (cytosol)
   Genes: WP_002291977.1

96. 2-Methylprop-2-enoyl-CoA (2-Methylbut-2-enoyl-CoA) (ECOAH9), EC 4.2.1.17
   2-methylcrotonoyl-CoA(4-) + H2O <=> (2S,3S)-3-hydroxy-2-methylbutanoyl-CoA(4-)  (cytosol)
   Genes: WP_002291977.1

97. Fatty-Acid- Coenzyme A Ligase (Tetradecanoate) (FACOAL140i), EC 6.2.1.3
   ATP + CoA + tetradecanoate (n-C14:0) => AMP + Diphosphate + Tetradecanoyl-CoA (n-C14:0CoA)  (cytosol)
   Genes: CUO_RS04230

98. C160 Fatty Acid Activation (FACOAL160i), EC 6.2.1.3
   ATP + CoA + Hexadecanoate (n-C16:0) => AMP + Palmitoyl-CoA (n-C16:0CoA) + Diphosphate  (cytosol)
   Genes: CUO_RS04230

99. Fatty-Acid- Coenzyme A Ligase (Hexadecenoate) (FACOAL161)
   ATP + CoA + Hexadecenoate (n-C16:1) <=> AMP + Hexadecenoyl-CoA (n-C16:1CoA) + Diphosphate  (cytosol)
   Genes: CUO_RS04230

100. C180 Fatty Acid Activation (FACOAL180i), EC 6.2.1.3
   ATP + CoA + octadecanoate (n-C18:0) => AMP + Diphosphate + Stearoyl-CoA (n-C18:0CoA)  (cytosol)
   Genes: CUO_RS04230

101. C181 Fatty Acid Activation (FACOAL181i), EC 6.2.1.3
   ATP + CoA + octadecenoate (n-C18:1) => AMP + Octadecenoyl-CoA (n-C18:1CoA) + Diphosphate  (cytosol)
   Genes: CUO_RS04230

102. fatty-acid--CoA ligase (ANTEISO15) (FACOALAI15), EC 6.2.1.3
   ATP + CoA + Fatty acid (Anteiso-C15:0) <=> fa4coa,Anteiso-C15:0 CoA Anteisopentadecanoyl-CoA + AMP + Diphosphate  (cytosol)
   Genes: CUO_RS04230

103. fatty-acid--CoA ligase (ANTEISO17) (FACOALAI17), EC 6.2.1.3
   ATP + CoA + Fatty acid (Anteiso-C17:0) <=> fa12coa,Anteiso-C17:0 CoA Anteisoheptadecanoyl-CoA + AMP + Diphosphate  (cytosol)
   Genes: CUO_RS04230

104. fatty-acid--CoA ligase (ISO14) (FACOALI14), EC 6.2.1.3
   ATP + CoA + Fatty acid (Iso-C14:0) <=> AMP + fa1coa,Iso-C14:0 CoA Isotetradecanoyl-CoA + Diphosphate  (cytosol)
   Genes: CUO_RS04230

105. fatty-acid--CoA ligase (ISO15) (FACOALI15), EC 6.2.1.3
   ATP + CoA + Fatty acid (Iso-C15:0) <=> AMP + fa3coa,Iso-C15:0 CoA Isopentadecanoyl-CoA + Diphosphate  (cytosol)
   Genes: CUO_RS04230

106. fatty-acid--CoA ligase (ISO16) (FACOALI16), EC 6.2.1.3
   ATP + CoA + Fatty acid (iso-C16:0) <=> AMP + fa6coa,Iso-C16:0 CoA Isohexadecanoyl-CoA + Diphosphate  (cytosol)
   Genes: CUO_RS04230

107. fatty-acid--CoA ligase (ISO17) (FACOALI17), EC 6.2.1.3
   ATP + CoA + Fatty acid (Iso-C17:0) <=> AMP + fa11coa, Iso-C17:0 CoA Isoheptadecanoyl-CoA + Diphosphate  (cytosol)
   Genes: CUO_RS04230

108. beta-ketoacyl-ACP synthase (KAS14), EC 2.3.1.41
   Acetyl-ACP + H+ + Malonyl-[acyl-carrier protein] => acyl carrier protein + Acetoacetyl-ACP + CO2  (cytosol)
   Genes: CUO_RS12075 and CUO_RS12095

109. 3-oxoacyl-[acyl-carrier-protein] reductase (n-C4:0) (3OAR40), EC 1.1.1.100
   Acetoacetyl-ACP + H+ + NADPH <=> (3R)-3-Hydroxyacyl-[acyl-carrier protein] + NADP+  (cytosol)
   Genes: CUO_RS12080 or CUO_RS16180

Genes: CUO_RS12080, CUO_RS16180, CUO_RS12075, CUO_RS12095, CUO_RS12425, WP_002291977.1, CUO_RS04230